KBase model GCF_000014125.1, a genome-scale metabolic model of Clostridium novyi NT: subsystems with one or two reactions
The model file names no subsystems; reactions are grouped by the subsystem or pathway that their identifiers have in BiGG, VMH, KEGG or MetaCyc, so a group may be only a fragment of its pathway.

Benzoate degradation
1. (S)-3-Hydroxybutanoyl-CoA:NADP+ oxidoreductase, EC 1.1.1.157
   NADP + (S)-3-Hydroxybutyryl-CoA <=> NADPH + H+ + Acetoacetyl-CoA  (cytosol)
   Genes: NT01CX_RS09980 and NT01CX_RS10640

(aminomethyl)phosphonate degradation
1. diphosphate phosphohydrolase, EC 3.6.1.1
   H2O + PPi => 2 Phosphate + H+  (cytosol)
   Genes: NT01CX_RS05225

Cysteine Metabolism
1. O3-acetyl-L-serine:thiosulfate 2-amino-2-carboxyethyltransferase (reducing, L-cysteine-forming), EC 2.5.1.47, 2.5.1.49
   H2S2O3 + O-Acetyl-L-serine + trdrd => Acetate + H+ + Sulfite + L-Cysteine + trdox  (cytosol)
   Genes: cysK [NT01CX_RS10490]

Taurine and hypotaurine metabolism
1. ATP:acetate phosphotransferase, EC 2.7.2.1, 2.7.2.15
   ATP + Acetate <=> ADP + Acetylphosphate  (cytosol)
   Genes: NT01CX_RS06650
2. acetyl-CoA:phosphate acetyltransferase, EC 2.3.1.8
   Phosphate + Acetyl-CoA <=> CoA + Acetylphosphate  (cytosol)
   Genes: pta [NT01CX_RS06655]

Transport, Vacuolar
1. H2Ot5
   H2O [cytosol] => H2O [extracellular space]

Purine and Pyrimidine Biosynthesis
1. dihydroorotic acid (menaquinone-8), EC 1.3.3.1
   S-Dihydroorotate + Menaquinone 8 => Orotate + Menaquinol 8  (cytosol)
   Genes: NT01CX_RS09590 and NT01CX_RS09595

Naphthalene degradation
1. rxn04712, EC 4.1.99.-
   Fumarate + 2-Methylnaphthalene => Naphthyl-2-methyl-succinic acid  (cytosol)
   Genes: splB [NT01CX_RS02640]
2. rxn04713, EC 2.8.3.-
   Succinyl-CoA + Naphthyl-2-methyl-succinic acid <=> Succinate + Naphthyl-2-methyl-succinyl-CoA  (cytosol)
   Genes: NT01CX_RS07385

poly(ribitol phosphate) wall teichoic acid biosynthesis I (B. subtilis)
1. UDP-N-acetyl-D-mannosamine:N-acetyl-beta-D-glucosaminyldiphosphoundecaprenol beta-1,4-N-acetylmannosaminyltransferase, EC 2.4.1.187
   UDP-N-acetyl-D-mannosamine + Undecaprenyl diphospho N-acetyl-glucosamine <=> UDP + N-Acetyl-beta-D-mannosaminyl-1,4-N-acetyl-D- glucosaminyldiphosphoundecaprenol  (cytosol)
   Genes: NT01CX_RS04585

glycerol degradation I
1. glycerol transport in/out via diffusion reversible
   Glycerol [cytosol] <=> Glycerol [extracellular space]
   Genes: NT01CX_RS10650 and NT01CX_RS10665

Teichoic acid biosynthesis
1. trans-hexaprenyltranstransferase, EC 2.5.1.-, 2.5.1.30
   Isopentenyldiphosphate + all-trans-Hexaprenyl diphosphate => PPi + H+ + all-trans-Heptaprenyl diphosphate  (cytosol)
   Genes: NT01CX_RS11210

superpathway of phospholipid biosynthesis I (bacteria)
1. acyl-CoA:sn-glycerol-3-phosphate 1-O-acyltransferase, EC 2.3.1.15
   Glycerol-3-phosphate + strcoa => CoA + 1-octadecanoyl-sn-glycerol 3-phosphate  (cytosol)
   Genes: plsX [NT01CX_RS06635]

Carbon fixation in photosynthetic organisms
1. Sedoheptulose 1,7-bisphosphate D-glyceraldehyde-3-phosphate-lyase, EC 4.1.2.-, 4.1.2.13
   Sedoheptulose 1,7-bisphosphate <=> Glycerone-phosphate + D-Erythrose4-phosphate  (cytosol)
   Genes: fba [NT01CX_RS02540]
2. D-Fructose 6-phosphate:D-glyceraldehyde-3-phosphate glycolaldehyde transferase, EC 2.2.1.1
   D-fructose-6-phosphate + Glyceraldehyde3-phosphate <=> D-Xylulose5-phosphate + D-Erythrose4-phosphate  (cytosol)
   Genes: NT01CX_RS01990 or NT01CX_RS01985

Streptomycin biosynthesis
1. myo-Inositol:NAD+ 2-oxidoreductase, EC 1.1.1.18
   NAD + L-Inositol <=> NADH + H+ + 2-Inosose  (cytosol)
   Genes: NT01CX_RS04500
2. ATP:D-glucose 6-phosphotransferase, EC 2.7.1.1, 2.7.1.2
   ATP + D-Glucose <=> ADP + H+ + D-glucose-6-phosphate  (cytosol)
   Genes: NT01CX_RS05770

Pentose and glucuronate interconversions
1. UTP:alpha-D-glucose-1-phosphate uridylyltransferase, EC 2.7.7.9
   UTP + Glucose-1-phosphate <=> PPi + UDP-glucose  (cytosol)
   Genes: galU [NT01CX_RS03335] and galU [NT01CX_RS04485]

superoxide radicals degradation
1. Superoxide:superoxide oxidoreductase, EC 1.15.1.1
   2 H+ + 2 O2- => O2 + H2O2  (cytosol)
   Genes: NT01CX_RS05550 or NT01CX_RS08645 or NT01CX_RS04450

superpathway of chorismate metabolism
1. GTP 7,8-8,9-dihydrolase, EC 3.5.4.16
   H2O + GTP => Formate + H+ + 7,8-Dihydroneopterin 3'-triphosphate  (cytosol)
   Genes: folE [NT01CX_RS09520]
2. 1,4-dihydroxy-2-naphthoate octaprenyltransferase, EC 2.5.1.74
   1-4-Dihydroxy-2-naphthoate + Farnesylfarnesylgeraniol => CO2 + PPi + 2-Demethylmenaquinol 8  (cytosol)

rubber biosynthesis
1. Farnesyl diphosphate:Isopentenyl diphosphate farnesyl cistransferase, EC 2.5.1.-
   Isopentenyldiphosphate + Farnesyldiphosphate => PPi + H+ + trans,trans,cis-Geranylgeranyl diphosphate  (cytosol)
   Genes: NT01CX_RS06275

Tryptophan metabolism
1. L-tryptophan indole-lyase (deaminating; pyruvate-forming), EC 4.1.99.1
   H2O + L-Tryptophan => NH3 + Pyruvate + indol  (cytosol)
   Genes: NT01CX_RS05915

glycerol degradation V
1. Phosphoenolpyruvate:glycerone phosphotransferase, EC 2.7.1.121
   Phosphoenolpyruvate + Glycerone <=> Pyruvate + Glycerone-phosphate  (cytosol)
   Genes: dhaM [NT01CX_RS11055] or dhaM [NT01CX_RS11055] or dhaL [NT01CX_RS11060] or dhaK [NT01CX_RS11065]

Glutathione metabolism
1. L-cysteinylglycine dipeptidase, EC 3.4.11.1, 3.4.11.2, 3.4.11.23
   H2O + Cys-Gly <=> Glycine + L-Cysteine  (cytosol)
   Genes: (NT01CX_RS08615 and map [NT01CX_RS01350]) or NT01CX_RS03960 or NT01CX_RS10920
2. glutathione gamma-glutamylaminopeptidase, EC 2.3.2.2, 3.4.19.13
   L-Glutamate + Cys-Gly => H2O + GSH  (cytosol)

ATP biosynthesis
1. F(1)-ATPase, EC 3.6.3.14, 7.1.2.2
   ADP [cytosol] + Phosphate [cytosol] + 4 H+ [extracellular space] <=> H2O [cytosol] + ATP [cytosol] + 3 H+ [cytosol]
   Genes: atpG [NT01CX_RS10285] and atpD [NT01CX_RS10280] and NT01CX_RS10275 and atpA [NT01CX_RS10290] and NT01CX_RS10295

Biotin metabolism
1. S-Adenosyl-L-methionine:8-amino-7-oxononanoate aminotransferase, EC 2.6.1.62
   S-Adenosyl-L-methionine + 8-Amino-7-oxononanoate <=> 7-8-Diaminononanoate + S-Adenosyl-4-methylthio-2-oxobutanoate  (cytosol)
   Genes: bioA [NT01CX_RS02975]
2. 7,8-Diaminononanoate:carbon-dioxide cyclo-ligase, EC 6.3.3.3
   ATP + CO2 + 7-8-Diaminononanoate => ADP + Phosphate + 3 H+ + Dethiobiotin  (cytosol)
   Genes: bioD [NT01CX_RS02970]

adenosylcobalamin biosynthesis II (aerobic)
1. S-adenosyl-L-methionine:uroporphyrinogen-III C-methyltransferase, EC 2.1.1.107
   S-Adenosyl-L-methionine + UroporphyrinogenIII <=> S-Adenosyl-homocysteine + H+ + Precorrin 1  (cytosol)
   Genes: cobA [NT01CX_RS08970]
2. S-adenosyl-L-methionine:precorrin-1 C-methyltransferase, EC 2.1.1.107
   S-Adenosyl-L-methionine + Precorrin 1 <=> S-Adenosyl-homocysteine + Precorrin 2  (cytosol)
   Genes: cobA [NT01CX_RS08970]

D-Alanine metabolism
1. alanine racemase, EC 5.1.1.1
   L-Alanine <=> D-Alanine  (cytosol)
   Genes: alr [NT01CX_RS01970]
2. D-AlanineD-Alanine ligase (ADP-forming), EC 6.3.2.4
   ATP + 2 D-Alanine => ADP + Phosphate + H+ + Ala-Ala  (cytosol)

Synthesis and degradation of ketone bodies
1. succinyl-CoA:acetoacetate CoA-transferase, EC 2.8.3.5
   Succinyl-CoA + Acetoacetate <=> Succinate + Acetoacetyl-CoA  (cytosol)
   Genes: NT01CX_RS09035 and NT01CX_RS09040

ophiobolin F biosynthesis
1. geranylgeranyl-diphosphate:isopentenyl-diphosphate transtransferase, EC 2.5.1.81
   Isopentenyldiphosphate + Geranylgeranyl diphosphate => PPi + H+ + pendp  (cytosol)
   Genes: NT01CX_RS11210

enterobacterial common antigen biosynthesis
1. UDP-N-acetyl-D-glucosamine:undecaprenyl-phosphate N-acetyl-D-glucosamine phosphotransferase, EC 2.7.8.33
   UDP-N-acetylglucosamine + Undecaprenylphosphate <=> UMP + Undecaprenyl diphospho N-acetyl-glucosamine  (cytosol)
   Genes: NT01CX_RS10330

Quinone Biosynthesis
1. PPTT, EC 2.5.1.-, 2.5.1.33
   Isopentenyldiphosphate + pendp => PPi + H+ + all-trans-Hexaprenyl diphosphate  (cytosol)
   Genes: NT01CX_RS11210

Valine, leucine, and isoleucine metabolism
1. 3-Hydroxy-2-methylpropanoate:NAD+ oxidoreductase, EC 1.1.1.31
   NAD + 3-Hydroxyisobutyrate <=> NADH + H+ + 3-Oxo-2-methylpropanoate  (cytosol)
   Genes: NT01CX_RS09980 and NT01CX_RS10640
2. 3-isopropylmalate dehydrogenase
   NAD + 2-Isopropylmalate => NADH + CO2 + 4MOP  (cytosol)

Channel-type facilitator
1. potassium transport out via proton antiport, EC 2.A.37.-.-
   H+ [extracellular space] + K+ [cytosol] <=> H+ [cytosol] + K+ [extracellular space]
   Genes: NT01CX_RS04410 or NT01CX_RS04415

Biosynthesis of siderophore group nonribosomal peptides
1. isochorismate pyruvate-lyase (salicylate-forming), EC 4.2.99.21
   Isochorismate => Pyruvate + SALC  (cytosol)
   Genes: splB [NT01CX_RS02640]

Nucleotide Metabolism
1. adenylate kinase (Inorganic triphosphate)
   AMP + Triphosphate <=> ADP + PPi  (cytosol)
   Genes: NT01CX_RS01345

arsenic detoxification (mammals)
1. arsenite transporter via uniport
   Arsenite [cytosol] <=> Arsenite [extracellular space]
   Genes: NT01CX_RS04095

superpathway of histidine, purine, and pyrimidine biosynthesis
1. (S)-dihydroorotate:quinone oxidoreductase, EC 1.3.3.1, 1.3.5.2
   S-Dihydroorotate + Ubiquinone-8 => Orotate + Ubiquinol-8  (cytosol)
   Genes: NT01CX_RS09590 and NT01CX_RS09595

sedoheptulose bisphosphate bypass
1. ATP:Sedoheptulose 7-phosphate 1-phosphotransferase, EC 2.7.1.11
   ATP + Sedoheptulose7-phosphate <=> ADP + H+ + Sedoheptulose 1,7-bisphosphate  (cytosol)
   Genes: pfkA [NT01CX_RS02130]

Fatty Acid Metabolism
1. stearoyl-CoA desaturase (n-C18:0CoA -> n-C18:1CoA)
   2 H2O + NADP + Octadecenoyl-CoA => NADPH + O2 + 2 H+ + strcoa  (cytosol)

L-leucine degradation I
1. 4-methyl-2-oxopentanoate:NAD+ oxidoreductase (CoA-mehtylpropanoylating), EC 1.2.1.25
   NAD + CoA + 4MOP => NADH + CO2 + Isovaleryl-CoA  (cytosol)

Nitrogen metabolism
1. carbonate hydro-lyase (carbon-dioxide-forming), EC 4.2.1.1
   H2O + CO2 => H+ + H2CO3  (cytosol)

L-lysine biosynthesis I
1. L-Aspartate-4-semialdehyde hydro-lyase (adding pyruvate and cyclizing), EC 4.2.1.52
   Pyruvate + L-Aspartate4-semialdehyde => 2 H2O + H+ + Dihydrodipicolinate  (cytosol)

L-isoleucine degradation I
1. (S)-3-methyl-2-oxopentanoate:NAD+ 2-oxidoreductase (CoA-methylbutanoylating), EC 1.2.1.-, 1.2.1.25
   NAD + CoA + 3MOP => NADH + CO2 + 2-Methylbutyryl-CoA  (cytosol)